One subsystem of AGORA2 Streptococcus infantarius subsp infantarius ATCC BAA 102, a genome-scale metabolic model of Streptococcus infantarius subsp infantarius ATCC BAA 102, version 2.01: 12 reactions and 13 genes.

1. ATP phosphoribosyltransferase, EC 2.4.2.17
   ATP + 5-Phospho-alpha-D-ribose 1-diphosphate => Diphosphate + 1-(5-Phosphoribosyl)-ATP  (cytosol)
   Genes: 471872.6.1488_1.peg or 471872.6.1489_2.peg

2. phosphoribosyl-ATP pyrophosphatase, EC 3.6.1.31
   H2O + 1-(5-Phosphoribosyl)-ATP => H+ + Diphosphate + 1-(5-Phosphoribosyl)-AMP  (cytosol)
   Genes: 471872.6.1481_4.peg

3. phosphoribosyl-AMP cyclohydrolase, EC 3.5.4.19
   H2O + 1-(5-Phosphoribosyl)-AMP => 1-(5-Phosphoribosyl)-5-[(5-phosphoribosylamino)methylideneamino]imidazole-4-carboxamide  (cytosol)
   Genes: 471872.6.peg.1481

4. 1-(5-phosphoribosyl)-5-[(5-phosphoribosylamino)methylideneamino)imidazole-4-carboxamide isomerase, EC 5.3.1.16
   1-(5-Phosphoribosyl)-5-[(5-phosphoribosylamino)methylideneamino]imidazole-4-carboxamide <=> 5-[(5-phospho-1-deoxyribulos-1-ylamino)methylideneamino]-1-(5-phosphoribosyl)imidazole-4-carboxamide  (cytosol)
   Genes: 471872.6.1483_6.peg

5. Imidazole-glycerol-3-phosphate synthase, EC 2.4.2.-
   L-glutamine + 5-[(5-phospho-1-deoxyribulos-1-ylamino)methylideneamino]-1-(5-phosphoribosyl)imidazole-4-carboxamide => 5-Amino-1-(5-Phospho-D-ribosyl)imidazole-4-carboxamide + D-erythro-1-(Imidazol-4-yl)glycerol 3-phosphate + L-glutamate + H+  (cytosol)
   Genes: 471872.6.1484_7.peg

6. imidazoleglycerol-phosphate dehydratase, EC 4.2.1.19
   D-erythro-1-(Imidazol-4-yl)glycerol 3-phosphate => H2O + 3-(Imidazol-4-yl)-2-oxopropyl phosphate  (cytosol)
   Genes: 471872.6.1485_8.peg

7. Histidinol-phosphate aminotransferase (EC 2.6.1.9)
   2-Oxoglutarate + L-Histidinol phosphate <=> L-glutamate + 3-(Imidazol-4-yl)-2-oxopropyl phosphate  (cytosol)
   Genes: 471872.6.1309_9.peg or 471872.6.1490_9.peg

8. histidinol-phosphatase, EC 3.1.3.15
   H2O + L-Histidinol phosphate => L-Histidinol + phosphate  (cytosol)
   Genes: 471872.6.1242_11.peg

9. histidinol dehydrogenase, EC 1.1.1.23
   H2O + L-Histidinol + 2 NAD+ => 3 H+ + L-histidine + 2 NADH  (cytosol)
   Genes: 471872.6.1487_15.peg

10. L-histidinol:NAD+ oxidoreductase
   L-Histidinol + NAD+ <=> H+ + L-Histidinal + NADH  (cytosol)
   Genes: 471872.6.peg.1487

11. L-histidinal:NAD+ oxidoreductase
   H2O + L-Histidinal + NAD+ => 2 H+ + L-histidine + NADH  (cytosol)
   Genes: 471872.6.peg.1487

12. iad[c] amidohydrolase, EC 3.5.1.4
   H2O + Indole-3-acetamide => indole-3-acetate + Ammonium  (cytosol)
   Genes: 471872.6.peg.1175

Genes: 471872.6.1488_1.peg, 471872.6.1489_2.peg, 471872.6.1487_15.peg, 471872.6.peg.1487, 471872.6.1242_11.peg, 471872.6.1309_9.peg, 471872.6.1490_9.peg, 471872.6.1484_7.peg, 471872.6.1485_8.peg, 471872.6.peg.1175, 471872.6.peg.1481, 471872.6.1481_4.peg, 471872.6.1483_6.peg

Subsystem: Histidine metabolism